A KEGG organism pathway
Organism: Bacillus velezensis JS25R (Prokaryotes > Bacteria > Bacilli > Bacillus)
Derived from the reference map by orthology, which does not show that the pathway is active here.

Reaction sequence 1
Step 1: Acetyl-CoA + Oxaloacetate <=> Citrate. Citrate + CoA <=> Acetyl-CoA + H2O + Oxaloacetate (R00351, EC 2.3.3.1, 2.3.3.5). Catalysed by citrate synthase: citA (NG74_00977), mmgD (NG74_02347); 2-methylcitrate synthase: citZ (NG74_02760).
Step 2: Citrate <=> Isocitrate. Citrate <=> cis-Aconitate + H2O (R01325, EC 4.2.1.3). Catalysed by aconitate hydratase A / 2-methylisocitrate dehydratase: citB (NG74_01859). Then: Isocitrate <=> cis-Aconitate + H2O (R01900, EC 4.2.1.3). Catalysed by aconitate hydratase A / 2-methylisocitrate dehydratase: citB. Alternatively: Citrate <=> Isocitrate (R01324, EC 4.2.1.3). Catalysed by aconitate hydratase A / 2-methylisocitrate dehydratase: citB.
Step 3: Isocitrate => 2-Oxoglutarate. Isocitrate + NADP+ <=> Oxalosuccinate + NADPH + H+ (R01899, EC 1.1.1.42). Catalysed by isocitrate dehydrogenase: icd (NG74_02759). Then: Oxalosuccinate <=> 2-Oxoglutarate + CO2 (R00268, EC 1.1.1.42). Catalysed by isocitrate dehydrogenase: icd. Alternatively: Isocitrate + NADP+ <=> 2-Oxoglutarate + CO2 + NADPH + H+ (R00267, EC 1.1.1.42). Catalysed by isocitrate dehydrogenase: icd.
Step 4: 2-Oxoglutarate + Enzyme N6-(lipoyl)lysine => [Dihydrolipoyllysine-residue succinyltransferase] S-succinyldihydrolipoyllysine. 2-Oxoglutarate + Thiamin diphosphate <=> 3-Carboxy-1-hydroxypropyl-ThPP + CO2 (R00621, EC 1.2.4.2). Catalysed by 2-oxoglutarate dehydrogenase E1 component: odhA (NG74_01991). Then: 3-Carboxy-1-hydroxypropyl-ThPP + Enzyme N6-(lipoyl)lysine <=> [Dihydrolipoyllysine-residue succinyltransferase] S-succinyldihydrolipoyllysine + Thiamin diphosphate (R03316, EC 1.2.4.2). Catalysed by 2-oxoglutarate dehydrogenase E1 component: odhA. Alternatively: 2-Oxoglutarate + Enzyme N6-(lipoyl)lysine <=> [Dihydrolipoyllysine-residue succinyltransferase] S-succinyldihydrolipoyllysine + CO2 (R01700, EC 1.2.4.2). Catalysed by 2-oxoglutarate dehydrogenase E1 component: odhA.
Step 5: [Dihydrolipoyllysine-residue succinyltransferase] S-succinyldihydrolipoyllysine <=> Succinyl-CoA + Enzyme N6-(dihydrolipoyl)lysine. Succinyl-CoA + Enzyme N6-(dihydrolipoyl)lysine <=> CoA + [Dihydrolipoyllysine-residue succinyltransferase] S-succinyldihydrolipoyllysine (R02570, EC 2.3.1.61). Catalysed by 2-oxoglutarate dehydrogenase E2 component (dihydrolipoamide succinyltransferase): odhB_1 (NG74_01990).
Step 6: Enzyme N6-(dihydrolipoyl)lysine <=> Enzyme N6-(lipoyl)lysine. Enzyme N6-(dihydrolipoyl)lysine + NAD+ <=> Enzyme N6-(lipoyl)lysine + NADH + H+ (R07618, EC 1.8.1.4). Catalysed by dihydrolipoyl dehydrogenase: pdhD_1 (NG74_00830), pdhD_2 (NG74_01503), lpd (NG74_02339).
Step 7: Succinyl-CoA <=> Succinate. ATP + Succinate + CoA <=> ADP + Orthophosphate + Succinyl-CoA (R00405, EC 6.2.1.5). Catalysed by succinyl-CoA synthetase alpha subunit: sucD (NG74_01655); succinyl-CoA synthetase beta subunit: sucC (NG74_01654).
Step 8: Succinate <=> Fumarate. Quinone + Succinate <=> Hydroquinone + Fumarate (R02164, EC 1.3.5.1). Catalysed by succinate dehydrogenase flavoprotein subunit: frdA (NG74_02689); succinate dehydrogenase iron-sulfur subunit: frdB (NG74_02688); succinate dehydrogenase cytochrome b subunit: sdhC (NG74_02690).
Step 9: Fumarate <=> (S)-Malate. (S)-Malate <=> Fumarate + H2O (R01082, EC 4.2.1.2). Catalysed by fumarate hydratase, class II: fumC (NG74_03165).
Step 10: (S)-Malate <=> Oxaloacetate. (S)-Malate + NAD+ <=> Oxaloacetate + NADH + H+ (R00342, EC 1.1.1.37). Catalysed by malate dehydrogenase: mdh (NG74_02758).

Reaction sequence 2
Step 1: Pyruvate + Thiamin diphosphate => 2-(alpha-Hydroxyethyl)thiamine diphosphate. Pyruvate + Thiamin diphosphate <=> 2-(alpha-Hydroxyethyl)thiamine diphosphate + CO2 (R00014, EC 1.2.4.1). Catalysed by pyruvate dehydrogenase E1 component subunit alpha: pdhA (NG74_01500); pyruvate dehydrogenase E1 component subunit beta: pdhB (NG74_01501).
Step 2: 2-(alpha-Hydroxyethyl)thiamine diphosphate + Enzyme N6-(lipoyl)lysine <=> [Dihydrolipoyllysine-residue acetyltransferase] S-acetyldihydrolipoyllysine + Thiamin diphosphate (R03270, EC 1.2.4.1). Catalysed by pyruvate dehydrogenase E1 component subunit alpha: pdhA; pyruvate dehydrogenase E1 component subunit beta: pdhB.
Step 3: [Dihydrolipoyllysine-residue acetyltransferase] S-acetyldihydrolipoyllysine <=> Acetyl-CoA + Enzyme N6-(dihydrolipoyl)lysine. Acetyl-CoA + Enzyme N6-(dihydrolipoyl)lysine <=> CoA + [Dihydrolipoyllysine-residue acetyltransferase] S-acetyldihydrolipoyllysine (R02569, EC 2.3.1.12). Catalysed by pyruvate dehydrogenase E2 component (dihydrolipoyllysine-residue acetyltransferase): pdhC_1 (NG74_00829), pdhC_2 (NG74_01502).
Alternative to steps 1-3: Pyruvate => Acetyl-CoA. Pyruvate + CoA + NAD+ <=> Acetyl-CoA + CO2 + NADH + H+ (R00209, EC 1.2.1.104). Catalysed by pyruvate dehydrogenase E1 component subunit alpha: pdhA; pyruvate dehydrogenase E1 component subunit beta: pdhB; dihydrolipoyl dehydrogenase: pdhD_1, pdhD_2, lpd; pyruvate dehydrogenase E2 component (dihydrolipoyllysine-residue acetyltransferase): pdhC_1, pdhC_2.
Step 4: Enzyme N6-(dihydrolipoyl)lysine <=> Enzyme N6-(lipoyl)lysine. Reaction R07618 (pdhD_1, pdhD_2, lpd), as in step 6 of reaction sequence 1.

Further reactions
Oxaloacetate => Phosphoenolpyruvate. ATP + Oxaloacetate <=> ADP + Phosphoenolpyruvate + CO2 (R00341, EC 4.1.1.49). Catalysed by phosphoenolpyruvate carboxykinase (ATP): pckA (NG74_02897).
Pyruvate => Oxaloacetate. ATP + Pyruvate + HCO3- <=> ADP + Orthophosphate + Oxaloacetate (R00344, EC 6.4.1.1). Catalysed by pyruvate carboxylase: cfiB_1 (NG74_01528).

Compounds on the reference map, across all species
Pyruvate; Acetyl-CoA; 2-Oxoglutarate; Oxaloacetate; Succinate; Thiamin diphosphate; Phosphoenolpyruvate; Succinyl-CoA; Fumarate; (S)-Malate; Citrate; Isocitrate; cis-Aconitate; 2-(alpha-Hydroxyethyl)thiamine diphosphate; Oxalosuccinate; 3-Carboxy-1-hydroxypropyl-ThPP; Enzyme N6-(lipoyl)lysine; Enzyme N6-(dihydrolipoyl)lysine; [Dihydrolipoyllysine-residue succinyltransferase] S-succinyldihydrolipoyllysine; [Dihydrolipoyllysine-residue acetyltransferase] S-acetyldihydrolipoyllysine

The pathway described above: Citrate cycle (TCA cycle) - Bacillus velezensis JS25R
KEGG pathway bmp00020
Class: Metabolism > Carbohydrate metabolism

The citrate cycle (TCA cycle, Krebs cycle) is an important aerobic pathway for the final steps of the oxidation of carbohydrates and fatty acids. The cycle starts with acetyl-CoA, the activated form of acetate, derived from glycolysis and pyruvate oxidation for carbohydrates and from beta oxidation of fatty acids. The two-carbon acetyl group in acetyl-CoA is transferred to the four-carbon compound of oxaloacetate to form the six-carbon compound of citrate. In a series of reactions two carbons in citrate are oxidized to CO2 and the reaction pathway supplies NADH for use in the oxidative phosphorylation and other metabolic processes. The pathway also supplies important precursor metabolites including 2-oxoglutarate. At the end of the cycle the remaining four-carbon part is transformed back to oxaloacetate. According to the genome sequence data, many organisms seem to lack genes for the full cycle, but contain genes for specific segments.

Modules complete in this genome
Citrate cycle, first carbon oxidation, oxaloacetate => 2-oxoglutarate (M00010)
Citrate cycle, second carbon oxidation, 2-oxoglutarate => oxaloacetate (M00011)
Gluconeogenesis, oxaloacetate => fructose-6P (M00003)
Citrate cycle (TCA cycle, Krebs cycle) (M00009)
Pyruvate oxidation, pyruvate => acetyl-CoA (M00307)
Methylcitrate cycle (M00982)

Related pathways
Glycolysis / Gluconeogenesis; Ascorbate and aldarate metabolism; Fatty acid biosynthesis; Fatty acid degradation; Oxidative phosphorylation; Arginine biosynthesis; Alanine, aspartate and glutamate metabolism; Valine, leucine and isoleucine degradation; Tyrosine metabolism; D-Amino acid metabolism; Glyoxylate and dicarboxylate metabolism
